Peptidoglycan biosynthesis - Escherichia coli O6:K15:H31 536 (UPEC)
KEGG pathway ecp00550
Organism: Escherichia coli O6:K15:H31 536 (UPEC) (Prokaryotes > Bacteria > Enterobacteria > Escherichia)
Derived from the reference map by orthology, which does not show that the pathway is active here.
Class: Metabolism > Glycan biosynthesis and metabolism

Peptidoglycan is a macromolecule made of long aminosugar strands cross-linked by short peptides. It forms the cell wall in bacteria surrounding the cytoplasmic membrane. The glycan strands are typically comprised of repeating N-acetylglucosamine (GlcNAc) and N-acetylmuramic acid (MurNAc) disaccharides. Each MurNAc is linked to a peptide of three to five amino acid residues. Disaccharide subunits are first assembled on the cytoplasmic side of the bacterial membrane on a polyisoprenoid anchor (lipid I and II). Polymerization of disaccharide subunits by transglycosylases and cross-linking of glycan strands by transpeptidases occur on the other side of the membrane. Bacterial cell wall biosynthesis inhibitors form a major class of antibiotics.

Reactions:
* UDP-N-acetyl-alpha-D-glucosamine => UDP-N-acetyl-3-(1-carboxyvinyl)-D-glucosamine. Phosphoenolpyruvate + UDP-N-acetyl-alpha-D-glucosamine <=> UDP-N-acetyl-3-(1-carboxyvinyl)-D-glucosamine + Orthophosphate (R00660, EC 2.5.1.7). Catalysed by UDP-N-acetylglucosamine 1-carboxyvinyltransferase: ECP_3276.
* UDP-N-acetyl-3-(1-carboxyvinyl)-D-glucosamine => UDP-N-acetylmuramate. UDP-N-acetylmuramate + NAD+ <=> UDP-N-acetyl-3-(1-carboxyvinyl)-D-glucosamine + NADH + H+ (R03191, EC 1.3.1.98). Catalysed by UDP-N-acetylmuramate dehydrogenase: ECP_4186.
* UDP-N-acetylmuramate => UDP-N-acetylmuramoyl-L-alanine. ATP + UDP-N-acetylmuramate + L-Alanine <=> ADP + Orthophosphate + UDP-N-acetylmuramoyl-L-alanine (R03193, EC 6.3.2.8). Catalysed by UDP-N-acetylmuramate--alanine ligase: ECP_0093.
* UDP-N-acetylmuramoyl-L-alanine => UDP-N-acetylmuramoyl-L-alanyl-D-glutamate. ATP + UDP-N-acetylmuramoyl-L-alanine + D-Glutamate <=> ADP + Orthophosphate + UDP-N-acetylmuramoyl-L-alanyl-D-glutamate (R02783, EC 6.3.2.9). Catalysed by UDP-N-acetylmuramoylalanine--D-glutamate ligase: ECP_0090.
* UDP-N-acetylmuramoyl-L-alanyl-gamma-D-glutamyl-L-lysine + D-Alanyl-D-alanine => UDPMurNAc(oyl-L-Ala-D-gamma-Glu-L-Lys-D-Ala-D-Ala). ATP + UDP-N-acetylmuramoyl-L-alanyl-gamma-D-glutamyl-L-lysine + D-Alanyl-D-alanine <=> ADP + Orthophosphate + UDPMurNAc(oyl-L-Ala-D-gamma-Glu-L-Lys-D-Ala-D-Ala) (R04573, EC 6.3.2.10). Catalysed by UDP-N-acetylmuramoyl-tripeptide--D-alanyl-D-alanine ligase: ECP_0088.
* UDPMurNAc(oyl-L-Ala-D-gamma-Glu-L-Lys-D-Ala-D-Ala) + di-trans,poly-cis-Undecaprenyl phosphate => MurAc(oyl-L-Ala-D-gamma-Glu-L-Lys-D-Ala-D-Ala)-diphospho-undecaprenol. UDPMurNAc(oyl-L-Ala-D-gamma-Glu-L-Lys-D-Ala-D-Ala) + di-trans,poly-cis-Undecaprenyl phosphate <=> UMP + MurAc(oyl-L-Ala-D-gamma-Glu-L-Lys-D-Ala-D-Ala)-diphospho-undecaprenol (R05629, EC 2.7.8.13). Catalysed by phospho-N-acetylmuramoyl-pentapeptide-transferase: ECP_0089.
* MurAc(oyl-L-Ala-D-gamma-Glu-L-Lys-D-Ala-D-Ala)-diphospho-undecaprenol => Undecaprenyl-diphospho-N-acetylmuramoyl-(N-acetylglucosamine)-L-alanyl-gamma-D-glutamyl-L-lysyl-D-alanyl-D-alanine. MurAc(oyl-L-Ala-D-gamma-Glu-L-Lys-D-Ala-D-Ala)-diphospho-undecaprenol + UDP-N-acetyl-alpha-D-glucosamine <=> Undecaprenyl-diphospho-N-acetylmuramoyl-(N-acetylglucosamine)-L-alanyl-gamma-D-glutamyl-L-lysyl-D-alanyl-D-alanine + UDP (R05662, EC 2.4.1.227). Catalysed by UDP-N-acetylglucosamine--N-acetylmuramyl-(pentapeptide) pyrophosphoryl-undecaprenol N-acetylglucosamine transferase: ECP_0092.
* UDP-N-acetylmuramoyl-L-alanyl-D-glutamate => UDP-N-acetylmuramoyl-L-alanyl-gamma-D-glutamyl-meso-2,6-diaminopimelate. ATP + UDP-N-acetylmuramoyl-L-alanyl-D-glutamate + meso-2,6-Diaminoheptanedioate <=> ADP + Orthophosphate + UDP-N-acetylmuramoyl-L-alanyl-gamma-D-glutamyl-meso-2,6-diaminopimelate (R02788, EC 6.3.2.13). Catalysed by UDP-N-acetylmuramoyl-L-alanyl-D-glutamate--2,6-diaminopimelate ligase: ECP_0087.
* UDP-N-acetylmuramoyl-L-alanyl-gamma-D-glutamyl-meso-2,6-diaminopimelate + D-Alanyl-D-alanine => UDP-N-acetylmuramoyl-L-alanyl-D-glutamyl-6-carboxy-L-lysyl-D-alanyl-D-alanine. ATP + UDP-N-acetylmuramoyl-L-alanyl-gamma-D-glutamyl-meso-2,6-diaminopimelate + D-Alanyl-D-alanine <=> ADP + Orthophosphate + UDP-N-acetylmuramoyl-L-alanyl-D-glutamyl-6-carboxy-L-lysyl-D-alanyl-D-alanine (R04617, EC 6.3.2.10). Catalysed by UDP-N-acetylmuramoyl-tripeptide--D-alanyl-D-alanine ligase: ECP_0088.
* UDP-N-acetylmuramoyl-L-alanyl-D-glutamyl-6-carboxy-L-lysyl-D-alanyl-D-alanine + di-trans,poly-cis-Undecaprenyl phosphate => Undecaprenyl-diphospho-N-acetylmuramoyl-L-alanyl-D-glutamyl-meso-2,6-diaminopimeloyl-D-alanyl-D-alanine. UDP-N-acetylmuramoyl-L-alanyl-D-glutamyl-6-carboxy-L-lysyl-D-alanyl-D-alanine + di-trans,poly-cis-Undecaprenyl phosphate <=> UMP + Undecaprenyl-diphospho-N-acetylmuramoyl-L-alanyl-D-glutamyl-meso-2,6-diaminopimeloyl-D-alanyl-D-alanine (R05630, EC 2.7.8.13). Catalysed by phospho-N-acetylmuramoyl-pentapeptide-transferase: ECP_0089.
* Undecaprenyl-diphospho-N-acetylmuramoyl-L-alanyl-D-glutamyl-meso-2,6-diaminopimeloyl-D-alanyl-D-alanine => Undecaprenyl-diphospho-N-acetylmuramoyl-(N-acetylglucosamine)-L-alanyl-D-glutamyl-meso-2,6-diaminopimeloyl-D-alanyl-D-alanine. Undecaprenyl-diphospho-N-acetylmuramoyl-L-alanyl-D-glutamyl-meso-2,6-diaminopimeloyl-D-alanyl-D-alanine + UDP-N-acetyl-alpha-D-glucosamine <=> Undecaprenyl-diphospho-N-acetylmuramoyl-(N-acetylglucosamine)-L-alanyl-D-glutamyl-meso-2,6-diaminopimeloyl-D-alanyl-D-alanine + UDP (R05032, EC 2.4.1.227). Catalysed by UDP-N-acetylglucosamine--N-acetylmuramyl-(pentapeptide) pyrophosphoryl-undecaprenol N-acetylglucosamine transferase: ECP_0092.
* UDP-N-acetyl-3-(1-carboxyvinyl)-D-glucosamine => UDP-N-acetylmuramate. UDP-N-acetylmuramate + NADP+ <=> UDP-N-acetyl-3-(1-carboxyvinyl)-D-glucosamine + NADPH + H+ (R03192, EC 1.3.1.98). Catalysed by UDP-N-acetylmuramate dehydrogenase: ECP_4186.
* D-Alanine <=> D-Alanyl-D-alanine. ATP + 2 D-Alanine <=> ADP + Orthophosphate + D-Alanyl-D-alanine (R01150, EC 6.3.2.4). Catalysed by D-alanine-D-alanine ligase: ECP_0094, ECP_0440.
* trans,trans-Farnesyl diphosphate => di-trans,poly-cis-Undecaprenyl diphosphate. trans,trans-Farnesyl diphosphate + 8 Isopentenyl diphosphate <=> di-trans,poly-cis-Undecaprenyl diphosphate + 8 Diphosphate (R06447, EC 2.5.1.31). Catalysed by undecaprenyl diphosphate synthase: ECP_0182.
* di-trans,poly-cis-Undecaprenyl diphosphate => di-trans,poly-cis-Undecaprenyl phosphate. di-trans,poly-cis-Undecaprenyl diphosphate + H2O <=> di-trans,poly-cis-Undecaprenyl phosphate + Orthophosphate (R05627, EC 3.6.1.27). Catalysed by undecaprenyl-diphosphatase: ECP_3147; undecaprenyl-diphosphatase: ECP_0855.

Other genes on the map:
* ECP_3296: monofunctional biosynthetic peptidoglycan transglycosylase [K03814; EC 2.4.99.28]
* ECP_3482: penicillin-binding protein 1A [K05366; EC 2.4.99.28, 3.4.16.4]
* ECP_0159: penicillin-binding protein 1B [K05365; EC 2.4.99.28, 3.4.16.4]
* ECP_2524: penicillin-binding protein 1C [K05367; EC 2.4.99.28]
* ECP_0665: penicillin-binding protein 2 [K05515; EC 3.4.16.4]
* ECP_0086: peptidoglycan synthetase FtsI precursor [K03587; EC 3.4.16.4]
* ECP_0662: D-alanyl-D-alanine carboxypeptidas, penicillin-binding protein 5 [K07258; EC 3.4.16.4]
* ECP_2054: penicillin-binding protein 6B precursor [K07258; EC 3.4.16.4]
* ECP_0853: penicillin-binding protein 6 precursor [K07258; EC 3.4.16.4]
* ECP_3269: penicillin-binding protein 4 precursor [K07259; EC 3.4.16.4, 3.4.21.-]

Compounds on the reference map, across all species:
UDP-N-acetyl-alpha-D-glucosamine; D-Alanine; trans,trans-Farnesyl diphosphate; UDP-N-acetylmuramoyl-L-alanyl-D-glutamate; D-Alanyl-D-alanine; UDP-N-acetylmuramate; UDP-N-acetylmuramoyl-L-alanine; di-trans,poly-cis-Undecaprenyl diphosphate; UDP-N-acetyl-3-(1-carboxyvinyl)-D-glucosamine; UDPMurNAc(oyl-L-Ala-D-gamma-Glu-L-Lys-D-Ala-D-Ala); MurAc(oyl-L-Ala-D-gamma-Glu-L-Lys-D-Ala-D-Ala)-diphospho-undecaprenol; UDP-N-acetylmuramoyl-L-alanyl-gamma-D-glutamyl-meso-2,6-diaminopimelate; UDP-N-acetylmuramoyl-L-alanyl-D-glutamyl-6-carboxy-L-lysyl-D-alanyl-D-alanine; UDP-N-acetylmuramoyl-L-alanyl-gamma-D-glutamyl-L-lysine; Undecaprenyl-diphospho-N-acetylmuramoyl-(N-acetylglucosamine)-L-alanyl-gamma-D-glutamyl-L-lysyl-D-alanyl-D-alanine; Undecaprenyl-diphospho-N-acetylmuramoyl-(N-acetylglucosamine)-L-alanyl-D-isoglutaminyl-L-lysyl-D-alanyl-D-alanine; Undecaprenyl-diphospho-N-acetylmuramoyl-(N-acetylglucosamine)-L-alanyl-D-isoglutaminyl-L-lysyl-(glycyl)5-D-alanyl-D-alanine; Crosslinked peptidoglycan; Undecaprenyl-diphospho-N-acetylmuramoyl-L-alanyl-D-glutamyl-meso-2,6-diaminopimeloyl-D-alanyl-D-alanine; Undecaprenyl-diphospho-N-acetylmuramoyl-(N-acetylglucosamine)-L-alanyl-D-glutamyl-meso-2,6-diaminopimeloyl-D-alanyl-D-alanine; Undecaprenyl-diphospho-N-acetylmuramoyl-(N-acetylglucosamine)-L-alanyl-D-isoglutaminyl-L-lysyl-(glycyl)-D-alanyl-D-alanine; Undecaprenyl-diphospho-N-acetylmuramoyl-(N-acetylglucosamine)-L-alanyl-D-isoglutaminyl-L-lysyl-(glycyl)3-D-alanyl-D-alanine; Undecaprenyl-diphospho-N-acetylmuramoyl-(N-acetylglucosamine)-L-alanyl-gamma-D-glutamyl-L-lysyl-(L-alanyl-L-alanyl)-D-alanyl-D-alanine; Undecaprenyl-diphospho-N-acetylmuramoyl-(N-acetylglucosamine)-L-alanyl-gamma-D-glutamyl-L-lysyl-(L-alanyl)-D-alanyl-D-alanine; di-trans,poly-cis-Undecaprenyl phosphate; di-trans,poly-cis-Undecaprenol; UDP-N-acetyl-alpha-D-muramoyl-L-alanyl-L-glutamate

Related pathways:
* D-Amino acid metabolism; Amino sugar and nucleotide sugar metabolism; Terpenoid backbone biosynthesis
